One subsystem of AGORA2 Acinetobacter pittii ANC 4050, a genome-scale metabolic model of Acinetobacter pittii ANC 4050, version 2.01: 20 reactions and 40 genes.

reaction | equation | compartment | EC | gene rule | PMID
aldehyde dehydrogenase (aminoacetaldehyde, nad[c]) | Aminoacetaldehyde + Water + Nicotinamide adenine dinucleotide <=> Glycine + 2 proton + Nicotinamide adenine dinucleotide - reduced | cytosol | 1.2.1.3 | F931_RS10880 or F931_RS12865 or F931_RS07980 or F931_RS08195 or F931_RS13065 or F931_RS05055 or F931_RS13705 or WP_031945500.1 or WP_016140617.1 or F931_RS06605 or F931_RS05310 or F931_RS11280 | -
acetate kinase | Acetate + ATP <=> Acetyl phosphate + ADP | cytosol | 2.7.2.1 | F931_RS15785 or WP_016142255.1 | -
phosphotransacetylase | Acetyl-CoA + hydrogenphosphate <=> Acetyl phosphate + Coenzyme A | cytosol | 2.3.1.8 | WP_016142256.1 or F931_RS15790 | -
(R)-Acetoin racemase | (R)-Acetoin <=> (S)-Acetoin | cytosol | - | F931_RS15015 or WP_000043044.1 | -
2-Oxogluterate synthase | Carbon dioxide + Nicotinamide adenine dinucleotide - reduced + Succinyl-CoA => 2-Oxoglutarate + Coenzyme A + Nicotinamide adenine dinucleotide | cytosol | 1.2.4.2, 1.8.1.4, 2.3.1.61 | F931_RS21770 or F931_RS21780 or F931_RS21775 | -
alcohol dehydrogenase (glycerol) | D-Glyceraldehyde + proton + Nicotinamide adenine dinucleotide - reduced <=> Glycerol + Nicotinamide adenine dinucleotide | cytosol | 1.1.1.1 | F931_RS06905 or F931_RS21695 or F931_RS06620 or F931_RS18370 | -
Lactaldehyde Dehydrogenase | Water + (S)-lactaldehyde + Nicotinamide adenine dinucleotide => 2 proton + L-lactate + Nicotinamide adenine dinucleotide - reduced | cytosol | 1.2.1.22 | F931_RS08080 | -
L-Lactate dehydrogenase, irreversible | 2 Ferricytochrome c + L-lactate => 2 Ferrocytochrome C + 2 proton + Pyruvate | cytosol | - | F931_RS17685 | -
D-Lactate Dehydrogenase | D-lactate + Nicotinamide adenine dinucleotide <=> proton + Nicotinamide adenine dinucleotide - reduced + Pyruvate | cytosol | 1.1.1.28 | (WP_016142559.1 or F931_RS17680) or (F931_RS17680 or WP_016142559.1) | -
pyruvate decarboxylase | proton + Pyruvate => Acetaldehyde + Carbon dioxide | cytosol | 4.1.1.1 | F931_RS05065 or F931_RS05065 | -
acetaldehyde dehydrogenase (acetylating) | Acetaldehyde + Coenzyme A + Nicotinamide adenine dinucleotide <=> Acetyl-CoA + proton + Nicotinamide adenine dinucleotide - reduced | cytosol | 1.2.1.10 | - | -
Acetyl-CoA:carbon-dioxide ligase (ADP-forming) | Acetyl-CoA + Carboxybiotin-carboxyl-carrier protein => Holocarboxylase (biotin covalent bound to Lys residue of apoC) + Malonyl-CoA | cytosol | 6.4.1.2 | F931_RS15230 and F931_RS20945 | -
L-Lactate dehydrogenase (ubiquinone) | L-lactate + Ubiquinone-8 => Pyruvate + Ubiquinol-8 | cytosol | 1.1.2.3 | F931_RS17685 | -
L-Lactate dehydrogenase (menaquinone) | L-lactate + Menaquinone 8 => Menaquinol 8 + Pyruvate | cytosol | 1.1.2.3 | F931_RS17685 | -
Malic Enzyme (NADP) | L-malate + Nicotinamide adenine dinucleotide phosphate => Carbon dioxide + Nicotinamide adenine dinucleotide phosphate - reduced + Pyruvate | cytosol | 1.1.1.40 | F931_RS05580 | -
phosphoenolpyruvate carboxylase | Carbon dioxide + Water + Phosphoenolpyruvate => proton + Oxaloacetate + hydrogenphosphate | cytosol | 4.1.1.31 | F931_RS18300 or WP_016142655.1 | -
D-Lactate dehydrogenase irreversible | 2 Ferricytochrome c + D-lactate => 2 Ferrocytochrome C + 2 proton + Pyruvate | cytosol | 1.1.2.4, 1.1.2.5 | F931_RS17680 or WP_016142559.1 | -
Hydroxyacylglutathione Hydrolase | Water + (R)-S-lactoylglutathionate(1-) => Reduced glutathione + proton + D-lactate | cytosol | 3.1.2.6 | F931_RS06200 or WP_016140545.1 | -
Lactoylglutathione Lyase | Reduced glutathione + methylglyoxal => (R)-S-lactoylglutathionate(1-) | cytosol | 4.4.1.5 | WP_001059437.1 or F931_RS05175 or WP_005067992.1 | -
D-lactate dehydrogenase | D-lactate + Ubiquinone-8 => Pyruvate + Ubiquinol-8 | cytosol | 1.1.2.4 | WP_016142559.1 or F931_RS17680 | -

Subsystem: Pyruvate metabolism